SRR9219960.asm1 (Gibbons-Lab/2021_microbiome_course_data): Lipid Metabolism
Organism: an organism or community that the file does not name
12 reactions and 7 genes.
The model file names no subsystems; reactions are grouped by the subsystem or pathway that their identifiers have in BiGG, VMH, KEGG or MetaCyc, so a group may be only a fragment of its pathway.

- (S)-3-Methyl-2-oxopentanoate + H+ + Lipoamide -> S-(2-Methylbutanoyl)-dihydrolipoamide + CO2 in the cytosol. 3-Methyl-2-oxopentanoate:lipoamide oxidoreductase(decarboxylating and acceptor-2-methylpropanoylating) (EC 1.2.4.4), encoded by k141_178_55 and k141_178_56.
- S-(2-Methylbutanoyl)-dihydrolipoamide + CoA <-> 2-Methylbutanoyl-CoA + Dihydrolipoamide in the cytosol. S-2-methylbutanoyl-CoA enzyme N6-dihydrolipoyllysine, no gene assigned.
- Dihydrolipoamide + Isobutyryl-CoA <-> S-(2-Methylpropanoyl)-dihydrolipoamide + CoA + H+ in the cytosol. 2-methylpropanoyl-CoA enzyme N6-dihydrolipoyllysine, no gene assigned.
- 3-Methyl-2-oxobutanoate + Lipoamide -> S-(2-Methylpropanoyl)-dihydrolipoamide + CO2 in the cytosol. BKDA2, encoded by k141_178_55 and k141_178_56.
- D-Glucarate [extracellular space] <-> D-Glucarate [cytosol]. Transport by Glut-5 Transporter into Extracellular Space, no gene assigned.
- ATP + (R)-Glycerate -> 3-Phospho-D-glycerate + ADP + H+ in the cytosol. Glycerate kinase, encoded by k141_37_50.
- Sn-Glycero-3-phosphocholine + H2O -> Choline + Glycerol 3-phosphate + H+ in the extracellular space. Glycerophosphodiester phosphodiesterase (Glycerophosphocholine), encoded by k141_111_4 or k141_192_4.
- Glycerophosphoglycerol + H2O -> Glycerol 3-phosphate + Glycerol + H+ in the extracellular space. Glycerophosphodiester phosphodiesterase (Glycerophosphoethanolamine), encoded by k141_111_4 or k141_192_4.
- Glycerophosphoserine + H2O -> Glycerol 3-phosphate + H+ + L-Serine in the extracellular space. Glycerophosphodiester phosphodiesterase (Glycerophosphoserine), encoded by k141_111_4 or k141_192_4.
- Glycerophosphoglycerol [extracellular space] + H2O [cytosol] -> Glycerol 3-phosphate [cytosol] + Glycerol [cytosol] + H+ [cytosol]. Glycerophosphodiester phosphodiesterase (Glycerophosphoglycerol), encoded by k141_111_4 or k141_192_4.
- ATP + Glycerol -> ADP + Glycerol 3-phosphate + H+ in the cytosol. Glycerol kinase (reversible), encoded by k141_98_6.
- H2O + NAD+ <-> AMP + NMN + 2 H+ in the cytosol. NAD diphosphatase, peroxisomal, encoded by k141_174_20.

Genes: k141_178_55, k141_178_56, k141_37_50, k141_98_6, k141_111_4, k141_192_4, k141_174_20